One subsystem of Model Exported from COBRA Toolbox (emilpaulitz/PCM), a genome-scale metabolic model of an organism or community that the file does not name: 4 reactions and 13 genes.

1. alpha-D-Glucose 6-phosphate ketol-isomerase, EC 5.3.1.9
   alpha-D-Glucose 6-phosphate ⇌ D-Fructose 6-phosphate  (chloroplast)
   Genes: LOC103722295

2. UDP-glucose:D-fructose-6-phosphate 2-alpha-D-glucosyltransferase, EC 2.4.1.14
   UDP-Glucose + D-Fructose 6-phosphate → Uridine diphosphate + H+, proton + Sucrose 6'-phosphate  (chloroplast)
   Genes: Potri.018G124700 or Potri.018G025100 or Potri.006G064300 or Potri.017G057800 or Potri.013G095500 or Potri.001G317600
   Note: Evidence and GPR from Uniprot or BRENDA

3. sucrose-6F-phosphate phosphohydrolase, EC 3.1.3.24
   H2O, water + Sucrose 6'-phosphate → Orthophosphate + 2 H+, proton + Sucrose  (chloroplast)
   Genes: Potri.006G199800 or Potri.008G013300 or Potri.016G066100
   Note: Evidence and GPR from Uniprot or BRENDA

4. Phosphoglucomutase, EC 5.4.2.2
   beta-D-glucose 6-phosphate ⇌ Glucose 1-phosphate  (chloroplast)
   Genes: lcl_NC_052399.1_prot_XP_008775517.2_1246 or lcl_NC_052399.1_prot_XP_008775523.1_1245 or lcl_NC_052400.1_prot_XP_038986088.1_1265

Genes: LOC103722295, lcl_NC_052399.1_prot_XP_008775517.2_1246, lcl_NC_052399.1_prot_XP_008775523.1_1245, lcl_NC_052400.1_prot_XP_038986088.1_1265, Potri.006G199800, Potri.008G013300, Potri.016G066100, Potri.018G124700, Potri.018G025100, Potri.006G064300, Potri.017G057800, Potri.013G095500, Potri.001G317600

Subsystem: MetaCyc:sucrose biosynthesis II